One subsystem of GCA_900475675.1 (dienerlab/2026_strain_course), a genome-scale metabolic model of an organism or community that the file does not name: 15 reactions and 4 genes.

1. Adenosine:phosphate alpha-D-ribosyltransferase, EC 2.4.2.1
   Phosphate + Adenosine ⇌ Adenine + Ribose 1-phosphate  (cytosol)
   Genes: LS483403_1_658 or LS483403_1_660

2. AMP:diphosphate phospho-D-ribosyltransferase, EC 2.4.2.7
   PRPP + Adenine → PPi + H+ + AMP  (cytosol)
   Genes: LS483403_1_15 or LS483403_1_599

3. Deoxyadenosine:orthophosphate ribosyltransferase, EC 2.4.2.1
   Phosphate + Deoxyadenosine ⇌ Adenine + deoxyribose-1-phosphate  (cytosol)
   Genes: LS483403_1_658 or LS483403_1_660

4. Deoxyguanosine:orthophosphate ribosyltransferase, EC 2.4.2.1
   Phosphate + Deoxyguanosine ⇌ Guanine + deoxyribose-1-phosphate  (cytosol)
   Genes: LS483403_1_658 or LS483403_1_660

5. GMP:diphosphate 5-phospho-alpha-D-ribosyltransferase, EC 2.4.2.7
   PRPP + Guanine → PPi + H+ + GMP  (cytosol)
   Genes: LS483403_1_15 or LS483403_1_599

6. guanosine:phosphate alpha-D-ribosyltransferase, EC 2.4.2.1
   Phosphate + Guanosine ⇌ Ribose 1-phosphate + Guanine  (cytosol)
   Genes: LS483403_1_658 or LS483403_1_660

7. inosine:phosphate alpha-D-ribosyltransferase, EC 2.4.2.1
   Phosphate + Inosine ⇌ Ribose 1-phosphate + HYXN  (cytosol)
   Genes: LS483403_1_658 or LS483403_1_660

8. Deoxyinosine:orthophosphate ribosyltransferase, EC 2.4.2.1
   Phosphate + Deoxyinosine ⇌ HYXN + deoxyribose-1-phosphate  (cytosol)
   Genes: LS483403_1_658 or LS483403_1_660

9. deoxyuridine:orthophosphate 2-deoxy-D-ribosyltransferase, EC 2.4.2.1
   Phosphate + Deoxyuridine ⇌ Uracil + deoxyribose-1-phosphate  (cytosol)
   Genes: LS483403_1_658 or LS483403_1_660

10. purine-nucleoside:phosphate ribosyltransferase, EC 2.4.2.1
   Phosphate + Nebularine ⇌ Ribose 1-phosphate + Purine  (cytosol)
   Genes: LS483403_1_658 or LS483403_1_660

11. N-Ribosylnicotinamide:orthophosphate ribosyltransferase, EC 2.4.2.1
   Phosphate + N-Ribosylnicotinamide → H+ + Ribose 1-phosphate + Nicotinamide  (cytosol)
   Genes: LS483403_1_658 or LS483403_1_660

12. Nicotinate D-ribonucleoside:orthophosphate ribosyltransferase, EC 2.4.2.1
   Phosphate + Nicotinate D-ribonucleoside → H+ + Ribose 1-phosphate + Niacin  (cytosol)
   Genes: LS483403_1_658 or LS483403_1_660

13. Xanthosine:orthophosphate ribosyltransferase, EC 2.4.2.1
   Phosphate + Xanthosine → Ribose 1-phosphate + XAN  (cytosol)
   Genes: LS483403_1_658 or LS483403_1_660

14. 1-(5'-Phosphoribosyl)-5-amino-4-imidazolecarboxamide:pyrophosphate phosphoribosyltransferase, EC 2.4.2.7
   PRPP + 5-Amino-4-imidazolecarboxyamide → PPi + H+ + AICAR  (cytosol)
   Genes: LS483403_1_599

15. adenine phosphoribosyltransferase, EC 2.4.2.7
   PPi + H+ + AICAR ⇌ PRPP + C04051  (cytosol)
   Genes: LS483403_1_599

Genes: LS483403_1_15, LS483403_1_599, LS483403_1_658, LS483403_1_660

Subsystem: adenine and adenosine salvage I